Cardiolipin Biosynthesis CL(18:4(6Z,9Z,12Z,15Z)/14:0/22:6(4Z,7Z,10Z,13Z,16Z,19Z)/18:0) (SMP0219036)

Organism: Homo sapiens
Category: Metabolite Pathway / Metabolic

Summary
Cardiolipin (CL) is an important component of the inner mitochondrial membrane where it constitutes about 20% of the total lipid composition. It is essential for the optimal function of numerous enzymes that are involved in mitochondrial energy metabolism (Wikipedia). Cardiolipin biosynthesis occurs mainly in the mitochondria, but there also exists an alternative synthesis route for CDP-diacylglycerol that takes place in the endoplasmic reticulum. This second route may supplement this pathway. All membrane-localized enzymes are coloured dark green in the image. First, dihydroxyacetone phosphate (or glycerone phosphate) from glycolysis is used by the cytosolic enzyme glycerol-3-phosphate dehydrogenase [NAD(+)] to synthesize sn-glycerol 3-phosphate. Second, the mitochondrial outer membrane enzyme glycerol-3-phosphate acyltransferase esterifies an acyl-group to the sn-1 position of sn-glycerol 3-phosphate to form 1-acyl-sn-glycerol 3-phosphate (lysophosphatidic acid or LPA). Third, the enzyme 1-acyl-sn-glycerol-3-phosphate acyltransferase converts LPA into phosphatidic acid (PA or 1,2-diacyl-sn-glycerol 3-phosphate) by esterifying an acyl-group to the sn-2 position of the glycerol backbone. PA is then transferred to the inner mitochondrial membrane to continue cardiolipin synthesis. Fourth, magnesium-dependent phosphatidate cytidylyltransferase catalyzes the conversion of PA into CDP-diacylglycerol. Fifth, CDP-diacylglycerol--glycerol-3-phosphate 3-phosphatidyltransferase synthesizes phosphatidylglycerophosphate (PGP). Sixth, phosphatidylglycerophosphatase and protein-tyrosine phosphatase dephosphorylates PGP to form phosphatidylglycerol (PG). Last, cardiolipin synthase catalyzes the synthesis of cardiolipin by transferring a phosphatidyl group from a second CDP-diacylglycerol to PG. It requires a divalent metal cation cofactor.

Reactions among these elements
1. Dihydroxyacetone phosphate + NADH => Glycerol 3-phosphate + NAD; catalyst: Glycerol-3-phosphate dehydrogenase [NAD(+)], cytoplasmic (GPD1)
2. Stearidonoyl-CoA + Glycerol 3-phosphate => Coenzyme A + LysoPA(18:4(6Z,9Z,12Z,15Z)/0:0); catalyst: Glycerol-3-phosphate acyltransferase (GPAM)

Proteins
Glycerol-3-phosphate dehydrogenase [NAD(+)], cytoplasmic (GPD1, P21695); 1-Acyl-sn-glycerol-3-phosphate acyltransferase epsilon (AGPAT5, Q9NUQ2); Phosphatidate cytidylyltransferase 2 (CDS2, O95674); CDP-diacylglycerol--glycerol-3-phosphate 3-phosphatidyltransferase, mitochondrial (PGS1, Q32NB8); Phosphatidylglycerophosphatase and protein-tyrosine phosphatase 1 (PTPMT1, Q8WUK0); Cardiolipin synthase (CRLS1, Q9UJA2); Glycerol-3-phosphate acyltransferase

Genes in the diagram
GPAM

Metabolites
CDP-DG(22:6(4Z,7Z,10Z,13Z,16Z,19Z)/18:0); Coenzyme A; Cytidine monophosphate; Cytidine triphosphate; Dihydroxyacetone phosphate; Glycerol 3-phosphate; Hydrogen Ion; LysoPA(18:4(6Z,9Z,12Z,15Z)/0:0); NAD; NADH; PA(18:4(6Z,9Z,12Z,15Z)/14:0); PG(16:0/16:0); Phosphate; Pyrophosphate; Stearidonoyl-CoA; Tetradecanoyl-CoA ; Water

References
PMID 16678169, PMID 21173190, PMID 22409430, PMID 18238778, PMID 24549054, PMID 7772607, PMID 14702039, PMID 17974005